Valine, leucine and isoleucine metabolism in Saccharomyces cerevisiae S288C
Subsystem of Model Exported from COBRA Toolbox (hongzhonglu/yeast_GEM_multi_omics_analysis), a genome-scale metabolic model of Saccharomyces cerevisiae S288C. It holds 23 reactions and 12 genes.

1. 2-aceto-2-hydroxybutanoate synthase (r_0016)
   2-oxobutanoate + H+ + pyruvate -> (S)-2-acetyl-2-hydroxybutanoate + CO2  (cytoplasm)
   Genes: (ILV6 and ILV2) or ILV2

2. ketol-acid reductoisomerase (2-aceto-2-hydroxybutanoate) (r_0669)
   (S)-2-acetyl-2-hydroxybutanoate + H+ + NADPH -> (2R,3R)-2,3-dihydroxy-3-methylpentanoate + NADP(+)  (cytoplasm)
   Genes: ILV5

3. dihydroxy-acid dehydratase (2,3-dihydroxy-3-methylpentanoate) (r_0353)
   (2R,3R)-2,3-dihydroxy-3-methylpentanoate -> (S)-3-methyl-2-oxopentanoate + H2O  (cytoplasm)
   Genes: ILV3

4. isoleucine transaminase (r_0664)
   2-oxoglutarate + L-isoleucine <-> (S)-3-methyl-2-oxopentanoate + L-glutamate  (cytoplasm)
   Genes: BAT1

5. leucine transaminase (r_0700)
   2-oxoglutarate + L-leucine <-> 4-methyl-2-oxopentanoate + L-glutamate  (cytoplasm)
   Genes: BAT1

6. valine transaminase, mitochondiral (r_1088)
   2-oxoglutarate + L-valine <-> 3-methyl-2-oxobutanoate + L-glutamate  (cytoplasm)
   Genes: BAT1

7. 2-isopropylmalate synthase (r_0025)
   3-methyl-2-oxobutanoate + acetyl-CoA + H2O -> 2-isopropylmalate + CoA + H+  (cytoplasm)
   Genes: LEU4

8. 2-oxo-4-methyl-3-carboxypentanoate decarboxylation (r_0030)
   (2S)-2-isopropyl-3-oxosuccinate + H+ -> 4-methyl-2-oxopentanoate + CO2  (cytoplasm)

9. 3-isopropylmalate dehydratase (r_0060)
   (2R,3S)-3-isopropylmalate <-> 2-isopropylmaleic acid + H2O  (cytoplasm)
   Genes: LEU1

10. 2-isopropylmalate hydratase (r_0023)
   2-isopropylmaleic acid + H2O <-> 2-isopropylmalate  (cytoplasm)
   Genes: LEU1

11. 3-isopropylmalate dehydrogenase (r_0061)
   (2R,3S)-3-isopropylmalate + NAD -> (2S)-2-isopropyl-3-oxosuccinate + H+ + NADH  (cytoplasm)
   Genes: LEU2

12. 2-oxo-4-methyl-3-carboxypentanoate decarboxylation (r_0029)
   (2S)-2-isopropyl-3-oxosuccinate + H+ -> 4-methyl-2-oxopentanoate + CO2  (cytoplasm)

13. leucine transaminase (r_0699)
   2-oxoglutarate + L-leucine <-> 4-methyl-2-oxopentanoate + L-glutamate  (cytoplasm)
   Genes: BAT2

14. isoleucine transaminase (r_0663)
   2-oxoglutarate + L-isoleucine <-> (S)-3-methyl-2-oxopentanoate + L-glutamate  (cytoplasm)
   Genes: BAT2

15. valine transaminase (r_1087)
   2-oxoglutarate + L-valine <-> 3-methyl-2-oxobutanoate + L-glutamate  (cytoplasm)
   Genes: BAT2

16. 2-isopropylmalate synthase (r_0024)
   3-methyl-2-oxobutanoate + acetyl-CoA + H2O -> 2-isopropylmalate + CoA + H+  (cytoplasm)
   Genes: LEU4 or LEU9

17. acetolactate synthase (r_0097)
   H+ + 2 pyruvate -> 2-acetyllactic acid + CO2  (cytoplasm)
   Genes: (ILV6 and ILV2) or ILV2

18. acetohydroxy acid isomeroreductase (r_0096)
   2-acetyllactic acid + H+ + NADPH -> (R)-2,3-dihydroxy-3-methylbutanoate + NADP(+)  (cytoplasm)
   Genes: ILV5

19. dihydroxy-acid dehydratase (2,3-dihydroxy-3-methylbutanoate) (r_0352)
   (R)-2,3-dihydroxy-3-methylbutanoate -> 3-methyl-2-oxobutanoate + H2O  (cytoplasm)
   Genes: ILV3

20. 3-Hydroxy-2-methylpropanoyl-CoA hydrolase (r_4223)
   H2O + 3-hydroxy-2-methylpropanoyl-CoA -> CoA + H+ + 3-hydroxy-2-methylpropanoate  (cytoplasm)
   Genes: EHD3
   Note: added after new annotation (PR #142) | rxnDirection curated (PR #227)

21. (S)-Methylmalonate semialdehyde:NAD+ oxidoreductase (r_4298)
   H2O + NAD + (S)-Methylmalonate semialdehyde <-> 2 H+ + NADH + Methylmalonate  (cytoplasm)
   Genes: HFD1
   Note: added after new annotation (PR #142)

22. (2R,3S)-3-methylmalate:NAD+ oxidoreductase (r_4581)
   NAD + (2R,3S)-3-methylmalate -> 2-oxobutanoate + CO2 + NADH  (cytoplasm)
   Note: metabolites observed in metabolomics data (PR #156)

23. (S)-3-hydroxyisobutyryl-CoA hydrolase (r_4762)
   H2O + 3-hydroxyisobutyryl-CoA <-> CoA + H+ + 3-hydroxyisobutyrate  (cytoplasm)
   Genes: EHD3
   Note: New rxns from databases curation (PR #304)

Genes: ILV6, ILV2, LEU1, LEU4, LEU9, LEU2, ILV5, ILV3, BAT2, BAT1, EHD3, HFD1